Cholesterol metabolism in Streptococcus agalactiae FSL S3 137
Subsystem of AGORA2 Streptococcus agalactiae FSL S3 137, a genome-scale metabolic model of Streptococcus agalactiae FSL S3 137, version 2.01. It holds 4 reactions and 3 genes.

reaction | equation | compartment | EC | gene rule | PMID
DMATT: Dimethylallyltranstransferase | Dimethylallyl diphosphate + Isopentenyl diphosphate → Geranyl diphosphate + Diphosphate | cytosol | 2.5.1.1 | unknown genes and SAG0043_RS112515 | -
GRTT: Geranyltranstransferase | Geranyl diphosphate + Isopentenyl diphosphate → Farnesyl diphosphate + Diphosphate | cytosol | 2.5.1.10 | unknown genes and SAG0043_RS112515 and unknown gene) or SAG0043_RS112515 | -
FRTT: Farnesyltranstransferase | Farnesyl diphosphate + Isopentenyl diphosphate → 2-trans,6-trans,10-trans-geranylgeranyl diphosphate(3-) + Diphosphate | cytosol | 2.5.1.29 | SAG0043_RS113975 | -
FT: Farnesyltranstransferase (Trans, Trans, Cis-Geranylgeranyl Diphosphate-Generating) | Farnesyl diphosphate + Isopentenyl diphosphate → Diphosphate + trans,trans,cis-Geranylgeranyl diphosphate | cytosol | 2.5.1.- | SAG0043_RS114620 | -

Genes: SAG0043_RS112515, SAG0043_RS113975, SAG0043_RS114620